Transport reactions in Homo sapiens (part 20 of 22)
Subsystem of blankName (saracardoso/Metabolic_Models), a genome-scale metabolic model of Homo sapiens. It holds 4034 reactions and 586 genes.

- uridine [cytosol] => uridine [extracellular]. MAR05035, encoded by SLC29A1 or SLC29A2. PMID 12838422, 12006583, 14747464, 16595656, 17187757, 17279066, 7479738. MetaNetX MNXR105165. Closed in the default model.
- Na+ [extracellular] + uridine [extracellular] => Na+ [cytosol] + uridine [cytosol]. MAR06351, encoded by SLC28A2 or SLC28A1. PMID 12856181, 10772724. MetaNetX MNXR105167. Closed in the default model.
- uridine [cytosol] <=> uridine [mitochondria]. MAR07719, encoded by SLC29A1. MetaNetX MNXR105165.
- uridine [cytosol] => uridine [nucleus]. MAR08862, no gene assigned. MetaNetX MNXR105165. Closed in the default model.
- uridine [cytosol] => uridine [lysosome]. MAR07718, encoded by SLC29A3. MetaNetX MNXR105165. Closed in the default model.
- H+ [extracellular] + uridine [extracellular] <=> H+ [cytosol] + uridine [cytosol]. Uridine Transport in via Proton Symport Reversible, encoded by SLC28A3. Rhea 29954, 29951; MetaNetX MNXR105166.
- 2 Na+ [extracellular] + uridine [extracellular] => 2 Na+ [cytosol] + uridine [cytosol]. MAR06358, encoded by SLC28A3. PMID 12856181. MetaNetX MNXR105168.
- deoxyadenosine [extracellular] + Na+ [extracellular] => deoxyadenosine [cytosol] + Na+ [cytosol]. MAR05039, encoded by SLC28A1. PMID 12856181, 10772724. MetaNetX MNXR105433. Closed in the default model.
- deoxyadenosine [cytosol] => deoxyadenosine [extracellular]. MAR06367, encoded by SLC29A1 or SLC29A2. PMID 12838422, 12006583, 14747464, 16595656, 17187757, 17279066, 7479738. MetaNetX MNXR97081. Closed in the default model.
- deoxyadenosine [extracellular] + 2 Na+ [extracellular] => deoxyadenosine [cytosol] + 2 Na+ [cytosol]. MAR06363, encoded by SLC28A3. PMID 12856181.
- deoxycytidine [extracellular] + Na+ [extracellular] => deoxycytidine [cytosol] + Na+ [cytosol]. MAR05040, encoded by SLC28A1. PMID 12856181, 10772724. MetaNetX MNXR105434. Closed in the default model.
- deoxycytidine [cytosol] => deoxycytidine [extracellular]. MAR06368, encoded by SLC29A1 or SLC29A2. PMID 12838422, 12006583, 14747464, 16595656, 17187757, 17279066, 7479738. MetaNetX MNXR97208. Closed in the default model.
- deoxycytidine [extracellular] + 2 Na+ [extracellular] => deoxycytidine [cytosol] + 2 Na+ [cytosol]. MAR06364, encoded by SLC28A3. PMID 12856181.
- deoxycytidine [cytosol] <=> deoxycytidine [mitochondria]. MAR08475, encoded by SLC29A1 or SLC29A2. PMID 12838422, 12006583, 14747464, 16595656, 17187757, 17279066, 7479738.
- deoxycytidine [cytosol] <=> deoxycytidine [nucleus]. MAR08476, encoded by SLC29A1 or SLC29A2. PMID 12838422, 12006583, 14747464, 16595656, 17187757, 17279066, 7479738.
- deoxyguanosine [extracellular] + Na+ [extracellular] => deoxyguanosine [cytosol] + Na+ [cytosol]. MAR05041, encoded by SLC28A2. PMID 12856181, 10772724. MetaNetX MNXR105435. Closed in the default model.
- deoxyguanosine [cytosol] => deoxyguanosine [extracellular]. MAR06366, encoded by SLC29A1 or SLC29A2. PMID 12838422, 12006583, 14747464, 16595656, 17187757, 17279066, 7479738. MetaNetX MNXR97324. Closed in the default model.
- deoxyguanosine [extracellular] + 2 Na+ [extracellular] => deoxyguanosine [cytosol] + 2 Na+ [cytosol]. MAR06359, encoded by SLC28A3. PMID 12856181.
- deoxyguanosine [cytosol] => deoxyguanosine [mitochondria]. MAR04997, encoded by SLC29A1 or SLC29A2. PMID 12006583, 16595656, 17187757, 3566277. MetaNetX MNXR97324.
- ATP [cytosol] + H2O [cytosol] + S-glutathionyl-2-4-dinitrobenzene [cytosol] => ADP [cytosol] + H+ [cytosol] + Pi [cytosol] + S-glutathionyl-2-4-dinitrobenzene [extracellular]. MAR05444, encoded by ABCC5. MetaNetX MNXR105502.
- ATP [cytosol] + H2O [cytosol] + S-glutathionyl-ethacrynic acid [cytosol] => ADP [cytosol] + H+ [cytosol] + Pi [cytosol] + S-glutathionyl-ethacrynic acid [extracellular]. MAR05445, encoded by ABCC5. MetaNetX MNXR105503.
- Fe2+ [extracellular] + H+ [extracellular] => Fe2+ [cytosol] + H+ [cytosol]. MAR05987, encoded by SLC11A1 or SLC11A2 or SLC40A1. PMID 14530970. Rhea 29581, 29579; MetaNetX MNXR99505.
- Fe2+ [cytosol] => Fe2+ [extracellular]. MAR09197, encoded by SLC40A1. Rhea 28487, 28486. Closed in the default model.
- Fe2+ [cytosol] => Fe2+ [mitochondria]. MAR05420, encoded by SLC25A37 or SLC25A28. MetaNetX MNXR99501.
- Fe2+ [cytosol] + H+ [inner mitochondria] => Fe2+ [mitochondria] + H+ [mitochondria]. Transport of Iron (Fe2+), Mitochondrial, no gene assigned. PMID 10383398, 12755454. MetaNetX MNXR99501. Closed in the default model.
- H+ [extracellular] + zinc [extracellular] => H+ [cytosol] + zinc [cytosol]. MAR05989, encoded by SLC7A6 or SLC39A14 or SLC11A2 or SLC39A8 or SLC39A5 or SLC39A6 or SLC39A3 or SLC39A1 or SLC39A4 or SLC39A2 or SLC39A10. PMID 14530970. MetaNetX MNXR105981.
- zinc [cytosol] => zinc [extracellular]. MAR06370, encoded by SLC30A1. PMID 12748859. MetaNetX MNXR105280.
- H+ [extracellular] + thiamin [extracellular] => H+ [cytosol] + thiamin [cytosol]. MAR06059, encoded by SLC19A2 or SLC19A3. PMID 14770311. MetaNetX MNXR104829. Closed in the default model.
- ATP [cytosol] + H2O [cytosol] + thiamin [cytosol] => ADP [cytosol] + H+ [cytosol] + Pi [cytosol] + thiamin [extracellular]. Transport of Thiamine, no gene assigned. PMID 10964259, 8254515. MetaNetX MNXR104816. Closed in the default model.
- thiamin [extracellular] <=> thiamin [cytosol]. Thiamine Transprot (Passive - Red Blood Cell), no gene assigned. PMID 21749716. MetaNetX MNXR104831.
- H+ [cytosol] + thiamin [extracellular] => H+ [extracellular] + thiamin [cytosol]. Thiamine Transport in via Proton Antiport, encoded by SLC19A2 or SLC19A3. MetaNetX MNXR104829. Closed in the default model.
- HCO3- [cytosol] + prostaglandin D2 [extracellular] + S-glutathionyl-2-4-dinitrobenzene [cytosol] => HCO3- [extracellular] + prostaglandin D2 [cytosol] + S-glutathionyl-2-4-dinitrobenzene [extracellular]. MAR06185, encoded by SLCO1B1. PMID 14579113, 11076396. MetaNetX MNXR106176. Closed in the default model.
- HCO3- [cytosol] + prostaglandin D2 [extracellular] + S-glutathionyl-ethacrynic acid [cytosol] => HCO3- [extracellular] + prostaglandin D2 [cytosol] + S-glutathionyl-ethacrynic acid [extracellular]. MAR06186, encoded by SLCO1B1. PMID 14579113, 11076396. MetaNetX MNXR106177. Closed in the default model.
- HCO3- [cytosol] + prostaglandin F2alpha [extracellular] + S-glutathionyl-2-4-dinitrobenzene [cytosol] => HCO3- [extracellular] + prostaglandin F2alpha [cytosol] + S-glutathionyl-2-4-dinitrobenzene [extracellular]. MAR06200, encoded by SLCO1B1. PMID 14579113, 11076396. MetaNetX MNXR106191. Closed in the default model.
- HCO3- [cytosol] + prostaglandin F2alpha [extracellular] + S-glutathionyl-ethacrynic acid [cytosol] => HCO3- [extracellular] + prostaglandin F2alpha [cytosol] + S-glutathionyl-ethacrynic acid [extracellular]. MAR06201, encoded by SLCO1B1. PMID 14579113, 11076396. MetaNetX MNXR106192. Closed in the default model.
- deoxyinosine [extracellular] + Na+ [extracellular] => deoxyinosine [cytosol] + Na+ [cytosol]. MAR06354, encoded by SLC28A2 or SLC28A3. PMID 12856181, 10772724. MetaNetX MNXR106296. Closed in the default model.
- deoxyinosine [cytosol] => deoxyinosine [extracellular]. MAR06369, encoded by SLC29A1 or SLC29A2. PMID 12838422, 12006583, 14747464, 16595656, 17187757, 17279066, 7479738. MetaNetX MNXR97466. Closed in the default model.
- deoxyinosine [extracellular] + 2 Na+ [extracellular] => deoxyinosine [cytosol] + 2 Na+ [cytosol]. MAR06365, encoded by SLC28A3. PMID 12856181.
- nitrite [cytosol] <=> nitrite [extracellular]. MAR06991, no gene assigned. Rhea 28986, 28983.
- H+ [extracellular] + nitrite [extracellular] => H+ [cytosol] + nitrite [cytosol]. Nitrite Dioxide Transport, Assumed Diffusion, no gene assigned. Rhea 28982, 28979; MetaNetX MNXR101984. Closed in the default model.
- ATP [cytosol] + 2 Ca2+ [cytosol] + H2O [cytosol] => ADP [cytosol] + 2 Ca2+ [extracellular] + H+ [cytosol] + Pi [cytosol]. MAR07629 (EC 3.6.3.8), encoded by ATP2C1 or ATP2B4 or ATP2C2 or ATP2B3 or ATP2B1 or ATP2A3 or ATP2B2 or ATP2A2 or ATP2A1. MetaNetX MNXR96438. Closed in the default model.
- Ca2+ [extracellular] + 4 Na+ [cytosol] + NH4+ [extracellular] => Ca2+ [cytosol] + 4 Na+ [extracellular] + NH4+ [cytosol]. Na+/Ca2+-NH4+ Antiport, encoded by SLC24A1 or SLC24A2. PMID 10484410, 10662833, 11294880, 12379639, 14770312, 9478004. MetaNetX MNXR101921. Closed in the default model.
- Ca2+ [cytosol] + 3 Na+ [extracellular] => Ca2+ [extracellular] + 3 Na+ [cytosol]. MAR07630, encoded by SLC8A3 or SLC8A2 or SLC8A1. MetaNetX MNXR96461. Closed in the default model.
- Ca2+ [extracellular] <=> Ca2+ [cytosol]. Calcium (Ca+2) Transport via Diffusion (Extracellular to Cytosol), no gene assigned. PMID 21749716. MetaNetX MNXR96436.
- Ca2+ [cytosol] + K+ [cytosol] + 4 Na+ [extracellular] => Ca2+ [extracellular] + K+ [extracellular] + 4 Na+ [cytosol]. MAR07631, encoded by SLC24A1 or SLC24A4 or SLC24A2 or SLC24A3 or SLC24A5. MetaNetX MNXR101920. Closed in the default model.
- Ca2+ [cytosol] + 4 Na+ [extracellular] + NH3 [cytosol] => Ca2+ [extracellular] + 4 Na+ [cytosol] + NH3 [extracellular]. MAR07632, encoded by SLC24A1 or SLC24A2. MetaNetX MNXR101921. Closed in the default model.
- ATP [cytosol] + Ca2+ [cytosol] + H2O [cytosol] => ADP [cytosol] + Ca2+ [extracellular] + H+ [extracellular] + Pi [cytosol]. Ca ATPase (EC 3.6.3.6), encoded by ATP2B4 or ATP2B3 or ATP2B1 or ATP2B2. PMID 7876199, 8396145. MetaNetX MNXR96438.
- Ca2+ [cytosol] + H+ [extracellular] + homocarnosine [cytosol] => Ca2+ [extracellular] + H+ [cytosol] + homocarnosine [extracellular]. Transport of Homocarnosine, no gene assigned. PMID 24514908. Closed in the default model.
- D-aspartate [extracellular] + H+ [extracellular] + K+ [cytosol] + 3 Na+ [extracellular] => D-aspartate [cytosol] + H+ [cytosol] + K+ [extracellular] + 3 Na+ [cytosol]. MAR07639, encoded by SLC1A3 or SLC1A6 or SLC1A1 or SLC1A2 or SLC1A7. MetaNetX MNXR96082. Closed in the default model.
- D-aspartate [cytosol] <=> D-aspartate [peroxisome]. MAR07640, no gene assigned. MetaNetX MNXR96081.
- D-aspartate [cytosol] <=> D-aspartate [extracellular]. D-Aspartate Transport, Extracellular, no gene assigned. MetaNetX MNXR96081.
- ATP [cytosol] + estradiol-17beta 3-glucuronide [cytosol] + H2O [cytosol] => ADP [cytosol] + estradiol-17beta 3-glucuronide [extracellular] + H+ [cytosol] + Pi [cytosol]. MAR07650, encoded by ABCC4. MetaNetX MNXR97953.
- estradiol-17beta 3-glucuronide [extracellular] + HCO3- [cytosol] => estradiol-17beta 3-glucuronide [cytosol] + HCO3- [extracellular]. MAR07651, encoded by SLCO1A2 or SLCO4A1 or SLCO1B3 or SLCO1B1 or SLCO1C1. MetaNetX MNXR97952. Closed in the default model.
- estradiol-17beta 3-glucuronide [cytosol] <=> estradiol-17beta 3-glucuronide [endoplasmic reticulum]. MAR07649, encoded by SLCO1A2 or SLCO4A1 or SLCO1B3 or SLCO1B1 or SLCO1C1. MetaNetX MNXR97954.
- ATP [cytosol] + estradiol-17beta 3-glucuronide [extracellular] + H2O [cytosol] => ADP [cytosol] + estradiol-17beta 3-glucuronide [cytosol] + H+ [cytosol] + Pi [cytosol]. 17Beta-Estradiol 3-Glucosiduronic Acid Transport by ABCa8, encoded by ABCA8. Closed in the default model.
- biotin [extracellular] + H+ [extracellular] => biotin [cytosol] + H+ [cytosol]. MAR07666, encoded by SLC16A1. MetaNetX MNXR96334.
- biotin [cytosol] <=> biotin [nucleus]. MAR07665, no gene assigned. Rhea 28461, 28458; MetaNetX MNXR96333.
- biotin [cytosol] => biotin [extracellular]. Release of Biotin Across the Basolatral Membrane, no gene assigned. PMID 1953660, 21749321. Rhea 28459, 28458; MetaNetX MNXR96333.
- ATP [cytosol] + biotin [extracellular] + H2O [cytosol] + 2 Na+ [extracellular] => ADP [cytosol] + biotin [cytosol] + H+ [cytosol] + 2 Na+ [cytosol] + Pi [cytosol]. MAR07667, encoded by SLC5A6. MetaNetX MNXR96336.
- biotin [extracellular] + 2 Na+ [extracellular] => biotin [cytosol] + 2 Na+ [cytosol]. MAR09609, encoded by SLC5A6.
- ATP [cytosol] + biotin [extracellular] + H2O [cytosol] + Na+ [extracellular] => ADP [cytosol] + biotin [cytosol] + H+ [cytosol] + Na+ [cytosol] + Pi [cytosol]. Biotin Transport via Sodium Symport, encoded by SLC5A6. PMID 10329687, 10334869, 12646417, 15561972, 9516450. MetaNetX MNXR96336.
- biotin [extracellular] + H+ [cytosol] => biotin [cytosol] + H+ [extracellular]. Biotin Uptake (Antiport), encoded by SLC19A3. PMID 14770311, 15623830. MetaNetX MNXR96337. Closed in the default model.
- vitamin D3 [cytosol] => vitamin D3 [extracellular]. MAR08015, no gene assigned. MetaNetX MNXR105203.
- 2 HCO3- [cytosol] + Na+ [cytosol] => 2 HCO3- [extracellular] + Na+ [extracellular]. MAR08076, encoded by SLC4A7 or SLC4A4 or SLC4A9 or SLC4A5. MetaNetX MNXR94798. Closed in the default model.
- 3 HCO3- [cytosol] + Na+ [cytosol] => 3 HCO3- [extracellular] + Na+ [extracellular]. MAR08077, encoded by SLC4A7 or SLC4A4 or SLC4A9 or SLC4A5. MetaNetX MNXR94894. Closed in the default model.
- acetone [extracellular] + H+ [extracellular] => acetone [cytosol] + H+ [cytosol]. MAR08364, encoded by SLC16A7 or SLC16A3 or SLC16A1. MetaNetX MNXR95230.
- acetone [cytosol] + H+ [inner mitochondria] => acetone [mitochondria] + H+ [mitochondria]. MAR08365, encoded by SLC16A1. MetaNetX MNXR95230.
- acetone [mitochondria] => acetone [extracellular]. Free Diffusion, no gene assigned. PMID 4358819.
- bilirubin [extracellular] + HCO3- [cytosol] => bilirubin [cytosol] + HCO3- [extracellular]. MAR08635, encoded by SLCO1B1. MetaNetX MNXR96261. Closed in the default model.
- 2 ATP [cytosol] + 2 H2O [cytosol] + 3 L-metanephrine [cytosol] => 2 ADP [cytosol] + 2 H+ [cytosol] + 3 L-metanephrine [extracellular] + 2 Pi [cytosol]. MAR08922, no gene assigned. MetaNetX MNXR101465.
- L-metanephrine [extracellular] => L-metanephrine [cytosol]. Transport of Metanephrine, no gene assigned. PMID 24870542. Closed in the default model.
- ATP [cytosol] + H2O [cytosol] + L-metanephrine [cytosol] => ADP [cytosol] + H+ [cytosol] + L-metanephrine [extracellular] + Pi [cytosol]. Metanephrine Secretion via Secretory Vesicle (ATP Driven) (EC 1.1.1.37), no gene assigned. MetaNetX MNXR101465. Closed in the default model.
- ATP [cytosol] + H2O [cytosol] + phylloquinone [extracellular] => ADP [cytosol] + H+ [cytosol] + phylloquinone [cytosol] + Pi [cytosol]. MAR08923, no gene assigned. MetaNetX MNXR102652. Closed in the default model.
- phylloquinone [cytosol] => phylloquinone [extracellular]. Transport of Vitamin K into Lymph, no gene assigned. PMID 18841274. MetaNetX MNXR105205. Closed in the default model.
- D-proline [extracellular] + H+ [extracellular] => D-proline [cytosol] + H+ [cytosol]. MAR08929, encoded by SLC36A1. MetaNetX MNXR103188.
- D-proline [cytosol] <=> D-proline [extracellular]. D-Proline Transport, Extracellular, no gene assigned. MetaNetX MNXR103209.
- HCO3- [cytosol] + prostaglandin D2 [extracellular] => HCO3- [extracellular] + prostaglandin D2 [cytosol]. MAR08932, encoded by SLCO2A1. MetaNetX MNXR103198.
- etiocholanolone [cytosol] <=> etiocholanolone [extracellular]. MAR09178, no gene assigned.
- D-ornithine [cytosol] => D-ornithine [extracellular]. MAR09180, no gene assigned. Closed in the default model.
- D-ornithine [cytosol] + H+ [extracellular] <=> D-ornithine [extracellular] + H+ [cytosol]. Transport of Ornithine, Extracellular Space, no gene assigned. PMID 12807890.
- creatinine [cytosol] <=> creatinine [extracellular]. MAR09195, encoded by SLC22A2.
- creatinine [extracellular] + H+ [extracellular] => creatinine [cytosol] + H+ [cytosol]. MAR09619, encoded by SLC47A1 or SLC47A2. Closed in the default model.
- coproporphyrin I [cytosol] <=> coproporphyrin I [extracellular]. MAR09649, no gene assigned.
- coproporphyrin I [extracellular] + HCO3- [cytosol] => coproporphyrin I [cytosol] + HCO3- [extracellular]. Transport by OATP1B Carriers into Extracellular Space, encoded by SLCO1B3 or SLCO1B1. PMID 26383540. Closed in the default model.
- ATP [cytosol] + coproporphyrin I [cytosol] + H2O [cytosol] => ADP [cytosol] + coproporphyrin I [extracellular] + H+ [cytosol] + Pi [cytosol]. Transport by Atb Binding Cassette Transporter ABCc2 into Extracellular Space (EC 3.6.3.44), encoded by ABCC2. PMID 19656454. Closed in the default model.
- coproporphyrin III [cytosol] <=> coproporphyrin III [extracellular]. MAR09650, no gene assigned.
- coproporphyrin III [extracellular] + HCO3- [cytosol] => coproporphyrin III [cytosol] + HCO3- [extracellular]. Transport by OATP1B Carriers into Extracellular Space (EC 3.6.3.44), encoded by SLCO1B3 or SLCO1B1 or SLCO2B1. PMID 26383540. Closed in the default model.
- ATP [cytosol] + coproporphyrin III [cytosol] + H2O [cytosol] => ADP [cytosol] + coproporphyrin III [extracellular] + H+ [cytosol] + Pi [cytosol]. Transport by Atb Binding Cassette Transporter ABCc2 into Extracellular Space, encoded by ABCC2 or ABCB6. PMID 19656454, 25573285. Closed in the default model.
- vitamin D3 [cytosol] + H+ [inner mitochondria] => H+ [mitochondria] + vitamin D3 [mitochondria]. MAR02116, encoded by FOSL1. Closed in the default model.
- vitamin D3 [mitochondria] => vitamin D3 [cytosol]. Vitamin D3 Transport from Mitochondria, no gene assigned. MetaNetX MNXR105203. Closed in the default model.
- vitamin D3 [cytosol] => vitamin D3 [mitochondria]. Vitamin D3 Transport in Mitochondria, no gene assigned. MetaNetX MNXR105203. Closed in the default model.
- calcitriol [cytosol] <=> calcitriol [mitochondria]. MAR02127, no gene assigned.
- calcitriol + H+ + NADPH + O2 => calcitetrol + H2O + NADP+ in the mitochondria. MAR02141 (EC 1.14.13.126), encoded by CYP24A1. KEGG R09515.
- 5-aminolevulinate [cytosol] => 5-aminolevulinate [mitochondria]. MAR04743, no gene assigned. Rhea 64819, 64816; MetaNetX MNXR95062. Closed in the default model.
- ATP [mitochondria] + dADP [cytosol] => ATP [cytosol] + dADP [mitochondria]. MAR06332, encoded by SLC25A19. PMID 14598172. MetaNetX MNXR97631. Closed in the default model.
- dADP [mitochondria] + dCDP [cytosol] => dADP [cytosol] + dCDP [mitochondria]. MAR07804, encoded by SLC25A19. MetaNetX MNXR97628. Closed in the default model.
- ADP [mitochondria] + dADP [cytosol] => ADP [cytosol] + dADP [mitochondria]. MAR06335, encoded by SLC25A19. PMID 14598172. MetaNetX MNXR97630. Closed in the default model.
- dADP [mitochondria] + dGDP [cytosol] => dADP [cytosol] + dGDP [mitochondria]. MAR07806, encoded by SLC25A19. MetaNetX MNXR97629. Closed in the default model.
- dADP [cytosol] + dUDP [mitochondria] => dADP [mitochondria] + dUDP [cytosol]. MAR07812, encoded by SLC25A19. MetaNetX MNXR97634. Closed in the default model.
- dADP [cytosol] + dTDP [mitochondria] <=> dADP [mitochondria] + dTDP [cytosol]. MAR07820, encoded by SLC25A19. MetaNetX MNXR97642.
- dADP [mitochondria] + dUTP [cytosol] => dADP [cytosol] + dUTP [mitochondria]. MAR07831, encoded by SLC25A19. MetaNetX MNXR97653. Closed in the default model.
- dADP [mitochondria] + dTTP [cytosol] => dADP [cytosol] + dTTP [mitochondria]. MAR07838, encoded by SLC25A19. MetaNetX MNXR97662. Closed in the default model.
- dADP [mitochondria] + dCTP [cytosol] => dADP [cytosol] + dCTP [mitochondria]. MAR07844, encoded by SLC25A19. MetaNetX MNXR97667. Closed in the default model.
- dADP [mitochondria] + dGTP [cytosol] => dADP [cytosol] + dGTP [mitochondria]. MAR07847, encoded by SLC25A19. MetaNetX MNXR97672. Closed in the default model.
- dADP [mitochondria] + dATP [cytosol] => dADP [cytosol] + dATP [mitochondria]. MAR07854, encoded by SLC25A19. MetaNetX MNXR97175. Closed in the default model.
- dTDP [cytosol] + dUDP [mitochondria] => dTDP [mitochondria] + dUDP [cytosol]. MAR07808, encoded by SLC25A19. MetaNetX MNXR97632. Closed in the default model.
- dGDP [cytosol] + dTDP [mitochondria] => dGDP [mitochondria] + dTDP [cytosol]. MAR07818, encoded by SLC25A19. MetaNetX MNXR97641. Closed in the default model.
- dGDP [mitochondria] + dUTP [cytosol] => dGDP [cytosol] + dUTP [mitochondria]. MAR07829, encoded by SLC25A19. MetaNetX MNXR97651. Closed in the default model.
- ATP [mitochondria] + dGDP [cytosol] => ATP [cytosol] + dGDP [mitochondria]. MAR06333, encoded by SLC25A19. PMID 14598172. MetaNetX MNXR97648. Closed in the default model.
- dGDP [mitochondria] + dTTP [cytosol] => dGDP [cytosol] + dTTP [mitochondria]. MAR07837, encoded by SLC25A19. MetaNetX MNXR97661. Closed in the default model.
- ADP [mitochondria] + dGDP [cytosol] => ADP [cytosol] + dGDP [mitochondria]. MAR06336, encoded by SLC25A19. PMID 14598172. MetaNetX MNXR106294. Closed in the default model.
- dCTP [cytosol] + dGDP [mitochondria] => dCTP [mitochondria] + dGDP [cytosol]. MAR07843, encoded by SLC25A19. MetaNetX MNXR97666. Closed in the default model.
- dGDP [cytosol] + dUDP [mitochondria] => dGDP [mitochondria] + dUDP [cytosol]. MAR07810, encoded by SLC25A19. MetaNetX MNXR97633. Closed in the default model.
- dGDP [mitochondria] + dGTP [cytosol] => dGDP [cytosol] + dGTP [mitochondria]. MAR07851, encoded by SLC25A19. MetaNetX MNXR97327. Closed in the default model.
- dCDP [mitochondria] + dGDP [cytosol] => dCDP [cytosol] + dGDP [mitochondria]. MAR07824, encoded by SLC25A19. MetaNetX MNXR97644. Closed in the default model.
- dCDP [cytosol] + dUDP [mitochondria] => dCDP [mitochondria] + dUDP [cytosol]. MAR07814, encoded by SLC25A19. MetaNetX MNXR97635. Closed in the default model.
- dATP [cytosol] + dCDP [mitochondria] => dATP [mitochondria] + dCDP [cytosol]. MAR07830, encoded by SLC25A19. MetaNetX MNXR97652. Closed in the default model.
- dCDP [cytosol] + dTDP [mitochondria] => dCDP [mitochondria] + dTDP [cytosol]. MAR07822, encoded by SLC25A19. MetaNetX MNXR97643. Closed in the default model.
- dCDP [mitochondria] + dUTP [cytosol] => dCDP [cytosol] + dUTP [mitochondria]. MAR07832, encoded by SLC25A19. MetaNetX MNXR97654. Closed in the default model.
- ADP [mitochondria] + dCDP [cytosol] => ADP [cytosol] + dCDP [mitochondria]. MAR07825, encoded by SLC25A19. MetaNetX MNXR97646. Closed in the default model.
- dCDP [mitochondria] + dTTP [cytosol] => dCDP [cytosol] + dTTP [mitochondria]. MAR07840, encoded by SLC25A19. MetaNetX MNXR97664. Closed in the default model.
- ATP [mitochondria] + dCDP [cytosol] => ATP [cytosol] + dCDP [mitochondria]. MAR07826, encoded by SLC25A19. MetaNetX MNXR97647. Closed in the default model.
- dCDP [mitochondria] + dCTP [cytosol] => dCDP [cytosol] + dCTP [mitochondria]. MAR07841, encoded by SLC25A19. MetaNetX MNXR97204. Closed in the default model.
- dCDP [mitochondria] + dGTP [cytosol] => dCDP [cytosol] + dGTP [mitochondria]. MAR07852, encoded by SLC25A19. MetaNetX MNXR97676. Closed in the default model.
- ATP [mitochondria] + dTDP [cytosol] => ATP [cytosol] + dTDP [mitochondria]. MAR07815, encoded by SLC25A19. MetaNetX MNXR97639. Closed in the default model.
- dTDP [mitochondria] + dUTP [cytosol] => dTDP [cytosol] + dUTP [mitochondria]. MAR07827, encoded by SLC25A19. MetaNetX MNXR97649. Closed in the default model.
- ADP [mitochondria] + dTDP [cytosol] => ADP [cytosol] + dTDP [mitochondria]. MAR07816, encoded by SLC25A19. MetaNetX MNXR97640. Closed in the default model.
- dTDP [mitochondria] + dTTP [cytosol] => dTDP [cytosol] + dTTP [mitochondria]. MAR07836, encoded by SLC25A19. MetaNetX MNXR97660. Closed in the default model.
- dTDP [cytosol] => dTDP [nucleus]. MAR07856, no gene assigned. MetaNetX MNXR97803. Closed in the default model.
- dATP [cytosol] + dTDP [mitochondria] => dATP [mitochondria] + dTDP [cytosol]. MAR07848, encoded by SLC25A19. MetaNetX MNXR97673. Closed in the default model.
- dGTP [cytosol] + dTDP [mitochondria] => dGTP [mitochondria] + dTDP [cytosol]. MAR07850, encoded by SLC25A19. MetaNetX MNXR97675. Closed in the default model.
- ATP [mitochondria] + dUDP [cytosol] => ATP [cytosol] + dUDP [mitochondria]. MAR06334, encoded by SLC25A19. PMID 14598172. MetaNetX MNXR97637.
- dUDP [mitochondria] + dUTP [cytosol] => dUDP [cytosol] + dUTP [mitochondria]. MAR07828, encoded by SLC25A19. MetaNetX MNXR97650. Closed in the default model.
- ADP [mitochondria] + dUDP [cytosol] => ADP [cytosol] + dUDP [mitochondria]. MAR06337, encoded by SLC25A19. PMID 14598172. MetaNetX MNXR97636. Closed in the default model.
- dTTP [cytosol] + dUDP [mitochondria] => dTTP [mitochondria] + dUDP [cytosol]. MAR07835, encoded by SLC25A19. MetaNetX MNXR97659. Closed in the default model.
- dUDP [cytosol] => dUDP [nucleus]. MAR07858, no gene assigned. MetaNetX MNXR97812. Closed in the default model.
- dATP [cytosol] + dUDP [mitochondria] => dATP [mitochondria] + dUDP [cytosol]. MAR07839, encoded by SLC25A19. MetaNetX MNXR97663. Closed in the default model.
- dCTP [cytosol] + dUDP [mitochondria] => dCTP [mitochondria] + dUDP [cytosol]. MAR07842, encoded by SLC25A19. MetaNetX MNXR97665. Closed in the default model.
- dGTP [cytosol] + dUDP [mitochondria] => dGTP [mitochondria] + dUDP [cytosol]. MAR07849, encoded by SLC25A19. MetaNetX MNXR97674. Closed in the default model.
- dATP [cytosol] + dGDP [mitochondria] => dATP [mitochondria] + dGDP [cytosol]. MAR07853, encoded by SLC25A19. MetaNetX MNXR97677. Closed in the default model.
- D-ornithine [cytosol] <=> D-ornithine [peroxisome]. MAR09179, no gene assigned.
- D-ornithine [peroxisome] + H+ [cytosol] => D-ornithine [cytosol] + H+ [peroxisome]. Transport of Ornithine, Peroxisomal, no gene assigned. PMID 12807890. Closed in the default model.
- N-acetylneuraminate [cytosol] <=> N-acetylneuraminate [nucleus]. MAR05424, no gene assigned. Rhea 28994, 28991; MetaNetX MNXR95292.
- PI pool [cytosol] <=> PI pool [nucleus]. MAR08828, no gene assigned. MetaNetX MNXR102336.
- GMP [cytosol] => GMP [nucleus]. MAR08894, no gene assigned. MetaNetX MNXR100386. Closed in the default model.
- H+ [cytosol] + N-acetylneuraminate [cytosol] <=> H+ [lysosome] + N-acetylneuraminate [lysosome]. MAR07196, encoded by SLC17A5. Rhea 28990, 28987; MetaNetX MNXR95291.
- GMP [cytosol] => GMP [lysosome]. MAR07727, no gene assigned. Closed in the default model.
- GMP [cytosol] <=> GMP [Golgi apparatus]. MAR07331, no gene assigned. MetaNetX MNXR100386.
- GDP-L-fucose [cytosol] + GMP [Golgi apparatus] <=> GDP-L-fucose [Golgi apparatus] + GMP [cytosol]. MAR07733, encoded by SLC35C1. MetaNetX MNXR100089.
- 7alpha-hydroxycholest-4-en-3-one [cytosol] => 7alpha-hydroxycholest-4-en-3-one [endoplasmic reticulum]. MAR01672, no gene assigned. PMID 12543708. MetaNetX MNXR105234. Closed in the default model.
- 7alpha-hydroxycholest-4-en-3-one [endoplasmic reticulum] + ATP [endoplasmic reticulum] + H2O [endoplasmic reticulum] => 7alpha-hydroxycholest-4-en-3-one [cytosol] + ADP [endoplasmic reticulum] + H+ [endoplasmic reticulum] + Pi [endoplasmic reticulum]. Active Transport, no gene assigned. PMID 12543708. MetaNetX MNXR105427. Closed in the default model.
- 7alpha-hydroxycholest-4-en-3-one [cytosol] + ATP [cytosol] + H2O [cytosol] => ADP [cytosol] + H+ [cytosol] + Pi [cytosol] + 7alpha-hydroxycholest-4-en-3-one [extracellular]. Transport of 7Alpha-Hydroxycholest-4-En-3-One, Active Transport, encoded by ABCB11 or ABCC3 or ABCC11. PMID 19498215. Closed in the default model.
- 7alpha-hydroxycholest-4-en-3-one [cytosol] + Na+ [cytosol] => Na+ [extracellular] + 7alpha-hydroxycholest-4-en-3-one [extracellular]. Transport of 7Alpha-Hydroxycholest-4-En-3-One, Sodium Symport, encoded by SLC10A1. PMID 19498215. Closed in the default model.
- apoB100 [cytosol] => apoB100 [endoplasmic reticulum]. MAR05203, no gene assigned. PMID 12006608. Closed in the default model.
- apoE [cytosol] => apoE [endoplasmic reticulum]. MAR05211, no gene assigned. PMID 12006608. Closed in the default model.
- etiocholanolone [cytosol] <=> etiocholanolone [endoplasmic reticulum]. MAR09177, no gene assigned.
- ATP [cytosol] + etiocholanolone [endoplasmic reticulum] + H2O [cytosol] => ADP [cytosol] + etiocholanolone [cytosol] + H+ [cytosol] + Pi [cytosol]. Transport of 3Alpha-Hydroxy-5Beta-Androstan-17-One, Endoplasmatic Reticulum, no gene assigned. PMID 15290871. Closed in the default model.
- ATP [cytosol] + etiocholanolone [cytosol] + H2O [cytosol] => ADP [cytosol] + etiocholanolone [extracellular] + H+ [cytosol] + Pi [cytosol]. Transport of 3Alpha-Hydroxy-5Beta-Androstan-17-One, Extracellular, encoded by ABCB1. PMID 15290871.
- Pristanoyl Coenzyme A [peroxisome] => Pristanoyl Coenzyme A [cytosol]. Transport of Pristanoyl Coenzyme A, Peroxisomal, no gene assigned. MetaNetX MNXR103184. Closed in the default model.
- ATP [cytosol] + H2O [cytosol] + Pristanoyl Coenzyme A [cytosol] => ADP [cytosol] + H+ [cytosol] + Pi [cytosol] + Pristanoyl Coenzyme A [peroxisome]. Transport of Pristanoylcoa from Cytosol to Peroxisomes., encoded by ABCD3. PMID 11356164. MetaNetX MNXR103183.
- ATP [cytosol] + H2O [cytosol] + PS-LD pool [extracellular] => ADP [cytosol] + H+ [cytosol] + Pi [cytosol] + PS-LD pool [cytosol]. Phosphatidylserine Flippase, encoded by ATP8A1 or ATP10A. PMID 10198212, 10856717, 11353404. MetaNetX MNXR103247.
- ATP [cytosol] + H2O [cytosol] + PS-LD pool [cytosol] => ADP [cytosol] + H+ [cytosol] + Pi [cytosol] + PS-LD pool [mitochondria]. Phosphatidylserine Flippase, encoded by ATP8A1 or ATP10A. PMID 10198212, 10856717, 11353404. MetaNetX MNXR103249.
- PS-LD pool [extracellular] <=> PS-LD pool [cytosol]. Transport of Phosphatidylserine (EC 2.7.8.8), no gene assigned. MetaNetX MNXR103316.
- ATP [cytosol] + H2O [cytosol] + PS-LD pool [cytosol] => ADP [cytosol] + H+ [cytosol] + Pi [cytosol] + PS-LD pool [extracellular]. Phosphatidylserine Transport by ABCa1, encoded by ABCA1. Closed in the default model.
- cholesterol-ester pool [extracellular] <=> cholesterol-ester pool [cytosol]. Cholesterol Ester Transporter, no gene assigned. PMID 12840657. MetaNetX MNXR105236.
- cholesterol-ester pool [cytosol] => cholesterol-ester pool [extracellular]. Transport of Cholesterol Ester, no gene assigned. Closed in the default model.
- HCO3- [cytosol] <=> HCO3- [mitochondria]. Free Diffusion, no gene assigned. PMID 911815. Rhea 28698, 28695; MetaNetX MNXR100484.
- cobamide-coenzyme [cytosol] => cobamide-coenzyme [extracellular]. Release of B12 by SIMPle Diffusion, no gene assigned. MetaNetX MNXR96480. Closed in the default model.
- cobamide-coenzyme [extracellular] => cobamide-coenzyme [cytosol]. Transport of Adenosylcobalamin into the Intestine, encoded by CUBN and CBLIF and AMN. PMID 19832808. Closed in the default model.
- H+ [extracellular] + Glycylproline [extracellular] => H+ [cytosol] + Glycylproline [cytosol]. Transport of Glycylproline by the Apical Pept1 Amino Acid Transporters, encoded by SLC15A1. PMID 7858848, 14965252, 14977407, 10330047. MetaNetX MNXR100359. Closed in the default model.
- Glycylproline [cytosol] <=> Glycylproline [extracellular]. Transport of Glycylproline, no gene assigned. PMID 24870542.
- H+ [extracellular] + Leucylleucine [extracellular] => H+ [cytosol] + Leucylleucine [cytosol]. Transport of Leucylleucine by the Apical Pept1 Amino Acid Transporters, encoded by SLC15A1. PMID 7858848, 14965252, 14977407, 10330047. MetaNetX MNXR101051. Closed in the default model.
- Leucylleucine [cytosol] <=> Leucylleucine [extracellular]. Transport of Leucylleucine, Reversible, no gene assigned. PMID 24870542.
- H+ [extracellular] + L-Prolinylglycine [extracellular] => H+ [cytosol] + L-Prolinylglycine [cytosol]. Transport of Prolylglycine by the Apical Pept1 Amino Acid Transporters, encoded by SLC15A1. PMID 7858848, 14965252, 14977407, 10330047. MetaNetX MNXR103189.
- L-Prolinylglycine [cytosol] => L-Prolinylglycine [extracellular]. Transport of Prolylglycine, no gene assigned. PMID 24870542. Closed in the default model.
- ATP [cytosol] + H2O [cytosol] + retinal [extracellular] => ADP [cytosol] + H+ [cytosol] + Pi [cytosol] + retinal [cytosol]. Vitamin Transport by ABCa4, encoded by ABCA4. Closed in the default model.
- retinal [cytosol] <=> retinal [extracellular]. Transport of Retinal, no gene assigned. PMID 24870542.
- Na+ [cytosol] + O-propanoylcarnitine [cytosol] => Na+ [extracellular] + O-propanoylcarnitine [extracellular]. Transport of O-Propanoylcarnitine, encoded by SLC22A5.
- O-propanoylcarnitine [extracellular] => O-propanoylcarnitine [cytosol]. Transport of O-Propanoylcarnitine, no gene assigned. Closed in the default model.
- O-propanoylcarnitine [cytosol] => O-propanoylcarnitine [extracellular]. Transport of O-Propanoylcarnitine, Sodium Symport, no gene assigned. Closed in the default model.
- (6Z,9Z)-octadecadienoylcarnitine [cytosol] + Na+ [cytosol] => Na+ [extracellular] + (6Z,9Z)-octadecadienoylcarnitine [extracellular]. Transport of 6Z,9Z-Octadecadienoylcarnitine, encoded by SLC22A5.
- (6Z,9Z)-octadecadienoylcarnitine [extracellular] <=> (6Z,9Z)-octadecadienoylcarnitine [cytosol]. Transport of 6Z,9Z-Octadecadienoylcarnitine, no gene assigned.
- Na+ [cytosol] + octadecenoylcarnitine(5) [cytosol] => Na+ [extracellular] + octadecenoylcarnitine(5) [extracellular]. Transport of L-Oleoylcarnitine, encoded by SLC22A5.
- octadecenoylcarnitine(5) [extracellular] <=> octadecenoylcarnitine(5) [cytosol]. Transport of L-Oleoylcarnitine, no gene assigned.
- Na+ [cytosol] + stearoylcarnitine [cytosol] => Na+ [extracellular] + stearoylcarnitine [extracellular]. Transport of O-Octadecanoyl-R-Carnitine, encoded by SLC22A5.
- stearoylcarnitine [extracellular] <=> stearoylcarnitine [cytosol]. Transport of O-Octadecanoyl-R-Carnitine, no gene assigned.
- Na+ [cytosol] + palmitoleoyl-carnitine [cytosol] => Na+ [extracellular] + palmitoleoyl-carnitine [extracellular]. Transport of Palmitoleoyl-Carnitine, encoded by SLC22A5.
- palmitoleoyl-carnitine [extracellular] <=> palmitoleoyl-carnitine [cytosol]. Transport of Palmitoleoyl-Carnitine, no gene assigned.
- (9E)-octadecenoylcarnitine [cytosol] + Na+ [cytosol] => Na+ [extracellular] + (9E)-octadecenoylcarnitine [extracellular]. Transport of Elaidic Carnitine, Sodium Symport (EC 3.1.1.4), no gene assigned. Closed in the default model.
- (9E)-octadecenoylcarnitine [extracellular] <=> (9E)-octadecenoylcarnitine [cytosol]. Transport of Elaidic Carnitine, no gene assigned.
- (9E)-octadecenoylcarnitine [cytosol] => (9E)-octadecenoylcarnitine [extracellular]. Transport of Elaidic Carnitine by Diffusion, no gene assigned. Closed in the default model.
- Na+ [cytosol] + tetradecenoylcarnitine(5) [cytosol] => Na+ [extracellular] + tetradecenoylcarnitine(5) [extracellular]. Transport of Tetradecanoyl Carnitine, Sodium Symport (EC 3.1.1.4), no gene assigned. Closed in the default model.
- tetradecenoylcarnitine(5) [extracellular] <=> tetradecenoylcarnitine(5) [cytosol]. Transport of Tetradecanoyl Carnitine, no gene assigned.
- 12(S)-HPETE [cytosol] + ATP [cytosol] + H2O [cytosol] => 12(S)-HPETE [extracellular] + ADP [cytosol] + H+ [cytosol] + Pi [cytosol]. Transport of 12-Hydroperoxyeicosa-5, 8, 10, 14-Tetraenoate, by FATP (EC 3.1.1.4), no gene assigned. PMID 9831619, 5555776, 23104810. Closed in the default model.
- 12(S)-HPETE [extracellular] => 12(S)-HPETE [cytosol]. Transport of 12-Hydroperoxyeicosa-5, 8, 10, 14-Tetraenoate, by Diffusion, no gene assigned. PMID 17494091, 17164132, 8593700.
- 15(S)-HPETE [cytosol] + ATP [cytosol] + H2O [cytosol] => ADP [cytosol] + H+ [cytosol] + Pi [cytosol] + 15(S)-HPETE [extracellular]. Transport of 15(S)-HPETE, Active Transport (EC 3.1.1.4), no gene assigned. PMID 23104810. Closed in the default model.
- 15(S)-HPETE [extracellular] => 15(S)-HPETE [cytosol]. Transport of 15(S)-HPETE, Diffusion, no gene assigned. PMID 17494091, 17164132, 8593700.
- 5-aminolevulinate [cytosol] + 2 H+ [cytosol] <=> 2 H+ [extracellular] + 5-aminolevulinate [extracellular]. Transport of 5-Amino-4-Oxopentanoate, Proton Symport (EC 3.1.1.4), no gene assigned. PMID 11752223.
- H+ [extracellular] + 5-aminolevulinate [extracellular] => 5-aminolevulinate [cytosol] + H+ [cytosol]. 5-Aminolevulinate Transport in via Proton Symport, no gene assigned. PMID 21749716. MetaNetX MNXR95061. Closed in the default model.
- 11,12-EET [cytosol] + ATP [cytosol] + H2O [cytosol] => ADP [cytosol] + H+ [cytosol] + Pi [cytosol] + 11,12-EET [extracellular]. Transport of 11, 12-EET, FATP, no gene assigned. PMID 23104810. Closed in the default model.
- 11,12-EET [extracellular] => 11,12-EET [cytosol]. Transport of 11, 12-EET, Diffusion, no gene assigned. PMID 17494091, 17164132, 8593700.
- 14,15-EET [cytosol] + ATP [cytosol] + H2O [cytosol] => ADP [cytosol] + H+ [cytosol] + Pi [cytosol] + 14,15-EET [extracellular]. Transport of 14, 15-EET, Active Transport, no gene assigned. PMID 9831619, 5555776, 23104810. Closed in the default model.
- 14,15-EET [extracellular] => 14,15-EET [cytosol]. Transport of 14, 15-EET, Diffusion, no gene assigned. PMID 17494091, 17164132, 8593700.